Tyrosine, Tryptophan, and Phenylalanine Metabolism in Escherichia coli str. K-12 substr. MG1655
Subsystem of tutorialUniversalDb (SBRG/MetPath), a genome-scale metabolic model of Escherichia coli str. K-12 substr. MG1655. It holds 23 reactions and 24 genes.

reaction | equation | compartment | EC | gene rule | PMID
DDPA: 3-deoxy-D-arabino-heptulosonate 7-phosphate synthetase | D-Erythrose 4-phosphate + H2O + Phosphoenolpyruvate → 2-Dehydro-3-deoxy-D-arabino-heptonate 7-phosphate + Phosphate | cytosol | 2.5.1.54 | aroF or aroG or aroH | -
DHQS: 3-dehydroquinate synthase | 2-Dehydro-3-deoxy-D-arabino-heptonate 7-phosphate → 3-Dehydroquinate + Phosphate | cytosol | 4.2.3.4 | aroB | -
DHQTi: 3-dehydroquinate dehydratase, irreversible | 3-Dehydroquinate → 3-Dehydroshikimate + H2O | cytosol | 4.2.1.10 | aroD | -
SHK3Dr: Shikimate dehydrogenase | 3-Dehydroshikimate + H+ + NADPH ⇌ NADP+ + Shikimate | cytosol | 1.1.1.25, 1.1.1.282 | ydiB or aroE | -
SHKK: Shikimate kinase | ATP + Shikimate → ADP + H+ + Shikimate 5-phosphate | cytosol | 2.7.1.71 | aroK or aroL | -
PSCVT: 3-phosphoshikimate 1-carboxyvinyltransferase | Phosphoenolpyruvate + Shikimate 5-phosphate ⇌ 5-O-(1-Carboxyvinyl)-3-phosphoshikimate + Phosphate | cytosol | 2.5.1.19 | aroA | -
CHORS: Chorismate synthase | 5-O-(1-Carboxyvinyl)-3-phosphoshikimate → Chorismate + Phosphate | cytosol | 4.2.3.5 | aroC | -
ANS: Anthranilate synthase | Chorismate + L-Glutamine → Anthranilate + L-Glutamate + H+ + Pyruvate | cytosol | 4.1.3.27 | trpD and trpE | -
ACANTHAT: Acetyl-CoA:anthranilate acetyltransferase | Acetyl-CoA + Anthranilate → N-Acetylanthranilate + CoA | cytosol | - | nhoA | -
ANPRT: Anthranilate phosphoribosyltransferase | Anthranilate + 5-Phospho-alpha-D-ribose 1-diphosphate → Diphosphate + N-(5-Phospho-D-ribosyl)anthranilate | cytosol | 2.4.2.18 | trpD | -
PRAIi: Phosphoribosylanthranilate isomerase (irreversible) | N-(5-Phospho-D-ribosyl)anthranilate → 1-(2-Carboxyphenylamino)-1-deoxy-D-ribulose 5-phosphate | cytosol | 5.3.1.24 | trpC | -
IGPS: Indole-3-glycerol-phosphate synthase | 1-(2-Carboxyphenylamino)-1-deoxy-D-ribulose 5-phosphate + H+ → C'-(3-Indolyl)-glycerol 3-phosphate + CO2 + H2O | cytosol | 4.1.1.48 | trpC | -
TRPS1: Tryptophan synthase (indoleglycerol phosphate) | C'-(3-Indolyl)-glycerol 3-phosphate + L-Serine → Glyceraldehyde 3-phosphate + H2O + L-Tryptophan | cytosol | 4.2.1.20 | trpA and trpB | -
TRPAS2: Tryptophanase (L-tryptophan) | H2O + L-Tryptophan ⇌ Indole + Ammonium + Pyruvate | cytosol | 4.1.99.1 | tnaA | -
TRPS2: Tryptophan synthase (indole) | Indole + L-Serine → H2O + L-Tryptophan | cytosol | 4.2.1.122, 4.2.1.20 | trpA and trpB | -
TRPS3: Tryptophan synthase (indoleglycerol phosphate) | C'-(3-Indolyl)-glycerol 3-phosphate → Glyceraldehyde 3-phosphate + Indole | cytosol | 4.1.2.8, 4.2.1.20 | trpA and trpB | -
PHETA1: Phenylalanine transaminase | 2-Oxoglutarate + L-Phenylalanine ⇌ L-Glutamate + Phenylpyruvate | cytosol | 2.6.1.1, 2.6.1.5, 2.6.1.57 | tyrB or aspC or ilvE | -
TYRTA: Tyrosine transaminase | 2-Oxoglutarate + L-Tyrosine ⇌ 3-(4-Hydroxyphenyl)pyruvate + L-Glutamate | cytosol | 2.6.1.1, 2.6.1.5, 2.6.1.57 | tyrB or aspC | -
CHORM: Chorismate mutase | Chorismate → Prephenate | cytosol | 5.4.99.5 | pheA or tyrA | -
PPND: Prephenate dehydrogenase | NAD+ + Prephenate → 3-(4-Hydroxyphenyl)pyruvate + CO2 + NADH | cytosol | 1.3.1.12 | tyrA | -
PPNDH: Prephenate dehydratase | H+ + Prephenate → CO2 + H2O + Phenylpyruvate | cytosol | 4.2.1.51, 4.2.1.91 | pheA | -
QUINDH: Quinate dehydrogenase | NAD+ + Quinate ⇌ 3-Dehydroquinate + 2 H+ + NADH | cytosol | 1.1.1.24, 1.1.1.282 | ydiB | -
TYRPpp: Phospho-L-tyrosine phosphatase (periplasmic) | H2O + Phosphotyrosine → Phosphate + L-Tyrosine | periplasm | - | aphA | -

Genes: nhoA, trpD, trpE, pheA, tyrA, aroC, aroF, aroG, aroH, aroB, aroD, trpC, tyrB, aspC, ilvE, aroA, ydiB, aroE, aroK, aroL, tnaA, trpA, trpB, aphA